Arginine and Ornithine Degradation in Nocardia farcinica IFM 10152
Subsystem of Nocardia farcinica IFM 10152 SEED model (ModelSEED/ProjectNotebooks), a genome-scale metabolic model of Nocardia farcinica IFM 10152. It holds 3 reactions and 4 genes.

1. L-1-Pyrroline-5-carboxylate:NAD+ oxidoreductase, EC 1.5.1.12
   2 H2O + NAD + 1-Pyrroline-5-carboxylate <=> NADH + L-Glutamate + H+  (cytosol)
   Genes: peg.4567

2. L-Arginine iminohydrolase, EC 3.5.3.6
   H2O + L-Arginine => NH3 + Citrulline  (cytosol)
   Genes: (peg.3205) or (peg.4722)

3. L-Ornithine ammonia-lyase(cyclizing), EC 4.3.1.12
   Ornithine => NH3 + H+ + L-Proline  (cytosol)
   Genes: peg.4678